Lactobacillus johnsonii strain 117a (Tjmoutinho/Lactobacillus): Primary bile acid biosynthesis
Organism: Lactobacillus johnsonii
6 reactions and 2 genes.
The model file names no subsystems; reactions are grouped by the subsystem or pathway that their identifiers have in BiGG, VMH, KEGG or MetaCyc, so a group may be only a fragment of its pathway.

reaction | equation | compartment | EC | gene rule | PMID
rxn02796_c: chenodeoxycholoyltaurine amidohydrolase | H2O + Taurochenodeoxycholate <=> Taurine + Chenodiol | cytosol | 3.5.1.24, 3.5.1.74 | 33959_._336_._peg_._972 | -
rxn02015_c: Taurocholate amidohydrolase | H2O + Taurocholate <=> Taurine + Cholate | cytosol | 3.5.1.24 | 33959_._336_._peg_._972 | -
rxn04068_c: Glycocholate amidohydrolase | H2O + Glycocholate <=> Glycine + Cholate | cytosol | 3.5.1.24 | 33959_._336_._peg_._972 | -
rxn02795_c: Glycochenodeoxycholate amidohydrolase | H2O + Glycochenodeoxycholate <=> Glycine + Chenodiol | cytosol | 3.5.1.24 | 33959_._336_._peg_._972 | -
rxn02639_c: 3alpha,7alpha,12alpha-trihydroxy-5beta-cholanoyl-CoA:propanoyl-CoA C-acyltransferase | Propionyl-CoA + Choloyl-CoA <=> CoA + 3alpha,7alpha,12alpha-Trihydroxy-5beta-24-oxocholestanoyl-CoA | cytosol | 2.3.1.176 | 33959_._336_._peg_._1179 | -
rxn14138_c: Propanoyl-CoA:acetyl-CoA C-acyltransferase | Propionyl-CoA + Chenodeoxycholoyl-CoA <=> CoA + 3alpha,7alpha-Dihydroxy-5beta-24-oxocholestanoyl-CoA | cytosol | 2.3.1.176 | 33959_._336_._peg_._1179 | -